One subsystem of SRR22360832_bin.28 (ParkinsonLab/Chicken_microbiome), a genome-scale metabolic model of an organism or community that the file does not name: 4 reactions and 3 genes.

1. L-Leucine:2-oxoglutarate aminotransferase, EC 2.6.1.42
   2-Oxoglutarate + L-Leucine ⇌ L-Glutamate + 4MOP  (cytosol)
   Genes: k141_29737_17046_16024 or k141_29737_20132_18942
   KEGG R01090; MetaNetX MNXR96229

2. L-Valine:2-oxoglutarate aminotransferase, EC 2.6.1.42
   2-Oxoglutarate + L-Valine ⇌ L-Glutamate + 3-Methyl-2-oxobutanoate  (cytosol)
   Genes: k141_29737_17046_16024 or k141_29737_20132_18942
   KEGG R01214; MetaNetX MNXR96230

3. L-Isoleucine:2-oxoglutarate aminotransferase, EC 2.6.1.42
   2-Oxoglutarate + L-Isoleucine ⇌ L-Glutamate + 3MOP  (cytosol)
   Genes: k141_29737_17046_16024 or k141_29737_20132_18942
   KEGG R02199; MetaNetX MNXR96228

4. Dodecanoyl-[acyl-carrier-protein] hydrolase, EC 3.1.2.21
   H2O + Dodecanoyl-ACP → H+ + ddca + ACP  (cytosol)
   Genes: k141_150128_2735_534
   KEGG R04014; MetaNetX MNXR108591

Genes: k141_29737_17046_16024, k141_29737_20132_18942, k141_150128_2735_534

Subsystem: odd iso-branched-chain fatty acid biosynthesis